Fatty acid synthesis in Streptococcus pneumoniae GA16242
Subsystem of AGORA2 Streptococcus pneumoniae GA16242, a genome-scale metabolic model of Streptococcus pneumoniae GA16242, version 2.01. It holds 92 reactions and 3 genes.

- 10-methyl-undecanoyl-ACP + H+ + Malonyl-[acyl-carrier protein] → 12-methyl-3-oxo-tridecanoyl-ACP + acyl carrier protein + CO2 in the cytosol. 10-methyl-undecanoyl-ACPmalonyl-[acyl-carrier-protein] C-acyltransferase (decarboxylating) (EC 2.3.1.41), encoded by SPAR39_RS05190 and SPAR39_RS05165. MetaNetX MNXR47572.
- 12-methyl-3-oxo-tridecanoyl-ACP + H+ + NADPH ⇌ 12-methyl-3-hydroxy-tridecanoyl-ACP + NADP+ in the cytosol. 12-methyl-3-oxo-tridecanoyl-ACPNADP+ oxidoreductase (EC 1.1.1.100), encoded by SPAR39_RS05185. MetaNetX MNXR27700.
- 12-methyl-tridecanoyl-ACP + H+ + Malonyl-[acyl-carrier protein] → 14-methyl-3-oxo-pentadecanoyl-ACP + acyl carrier protein + CO2 in the cytosol. 12-methyl-tridecanoyl-ACPmalonyl-[acyl-carrier-protein] C-acyltransferase (decarboxylating) (EC 2.3.1.41), encoded by SPAR39_RS05165 and SPAR39_RS05190. MetaNetX MNXR47573.
- 14-methyl-3-oxo-pentadecanoyl-ACP + H+ + NADPH ⇌ 14-methyl-3-hydroxy-pentadecanoyl-ACP + NADP+ in the cytosol. 14-methyl-3-oxo-pentadecanoyl-ACPNADP+ oxidoreductase (EC 1.1.1.100), encoded by SPAR39_RS05185. MetaNetX MNXR27704.
- 2-methylpropionyl-ACP,isobutyryl-ACP + H+ + Malonyl-[acyl-carrier protein] → 4-methyl-3-oxo-pentanoyl-ACP + acyl carrier protein + CO2 in the cytosol. 2-methylpropionyl-ACPmalonyl-[acyl-carrier-protein] C-acyltransferase (decarboxylating) (EC 2.3.1.41), encoded by SPAR39_RS05190 and SPAR39_RS05165. MetaNetX MNXR47568.
- 4-methyl-3-oxo-pentanoyl-ACP + H+ + NADPH ⇌ 4-methyl-3-hydroxy-pentanoyl-ACP + NADP+ in the cytosol. 4-methyl-3-oxo-pentanoyl-ACPNADP+ oxidoreductase (EC 1.1.1.100), encoded by SPAR39_RS05185. MetaNetX MNXR27684.
- 3-methylbutanoyl-ACP,isovaleryl-ACP + H+ + Malonyl-[acyl-carrier protein] → 5-methyl-3-oxo-hexanoyl-ACP + acyl carrier protein + CO2 in the cytosol. 3-methylbutanoyl-ACPmalonyl-[acyl-carrier-protein] C-acyltransferase (decarboxylating) (EC 2.3.1.41), encoded by SPAR39_RS05165 and SPAR39_RS05190. MetaNetX MNXR47561.
- 5-methyl-3-oxo-hexanoyl-ACP + H+ + NADPH ⇌ 5-methyl-3-hydroxy-hexanoyl-ACP + NADP+ in the cytosol. 5-methyl-3-oxo-hexanoyl-ACPNADP+ oxidoreductase (EC 1.1.1.100), encoded by SPAR39_RS05185. MetaNetX MNXR27659.
- 5-methyl-3-hydroxy-hexanoyl-ACP → 5-methyl-trans-hex-2-enoyl-ACP + H2O in the cytosol. 5-methyl-3-hydroxy-hexanoyl-ACP hydro-lyase (EC 4.2.1.59), no gene assigned. MetaNetX MNXR27660.
- 5-methyl-trans-hex-2-enoyl-ACP + H+ + NADPH → 5-methyl-hexanoyl-ACP + NADP+ in the cytosol. 5mthex2eACP[c][e]:nad[c]P+ oxidoreductase (A-specific) (EC 1.3.1.10), no gene assigned. MetaNetX MNXR27661.
- 5-methyl-hexanoyl-ACP + H+ + Malonyl-[acyl-carrier protein] → 7-methyl-3-oxo-octanoyl-ACP + acyl carrier protein + CO2 in the cytosol. 5-methyl-hexanoyl-ACPmalonyl-[acyl-carrier-protein] C-acyltransferase (decarboxylating) (EC 2.3.1.41), encoded by SPAR39_RS05165 and SPAR39_RS05190. MetaNetX MNXR47562.
- 7-methyl-3-oxo-octanoyl-ACP + H+ + NADPH ⇌ 7-methyl-3-hydroxy-octanoyl-ACP + NADP+ in the cytosol. 7-methyl-3-oxo-octanoyl-ACPNADP+ oxidoreductase (EC 1.1.1.100), encoded by SPAR39_RS05185. MetaNetX MNXR27663.
- 7-methyl-3-hydroxy-octanoyl-ACP → 7-methyl-trans-oct-2-enoyl-ACP + H2O in the cytosol. 7-methyl-3-hydroxy-octanoyl-ACP hydro-lyase (EC 4.2.1.59), no gene assigned. MetaNetX MNXR27664.
- 7-methyl-trans-oct-2-enoyl-ACP + H+ + NADH → 7-methyl-octanoyl-ACP + NAD+ in the cytosol. 7-methyl-trans-oct-2-enoyl-ACPNAD+ oxidoreductase (A-specific) (EC 1.3.1.9), no gene assigned. MetaNetX MNXR27714.
- 7-methyl-octanoyl-ACP + H+ + Malonyl-[acyl-carrier protein] → 9-methyl-3-oxo-decanoyl-ACP + acyl carrier protein + CO2 in the cytosol. 7-methyl-octanoyl-ACPmalonyl-[acyl-carrier-protein] C-acyltransferase (decarboxylating) (EC 2.3.1.41), encoded by SPAR39_RS05190 and SPAR39_RS05165. MetaNetX MNXR47563.
- 9-methyl-3-oxo-decanoyl-ACP + H+ + NADPH ⇌ 9-methyl-3-hydroxy-decanoyl-ACP + NADP+ in the cytosol. 9-methyl-3-oxo-decanoyl-ACPNADP+ oxidoreductase (EC 1.1.1.100), encoded by SPAR39_RS05185. MetaNetX MNXR27667.
- 9-methyl-3-hydroxy-decanoyl-ACP → 9-methyl-trans-dec-2-enoyl-ACP + H2O in the cytosol. 9-methyl-3-hydroxy-decanoyl-ACP hydro-lyase (EC 4.2.1.59), no gene assigned. MetaNetX MNXR27668.
- 9-methyl-trans-dec-2-enoyl-ACP + H+ + NADH → 9-methyl-decanoyl-ACP + NAD+ in the cytosol. 9-methyl-trans-dec-2-enoyl-ACPNAD+ oxidoreductase (A-specific) (EC 1.3.1.9), no gene assigned. MetaNetX MNXR27715.
- 9-methyl-decanoyl-ACP + H+ + Malonyl-[acyl-carrier protein] → 11-methyl-3-oxo-dodecanoyl-ACP + acyl carrier protein + CO2 in the cytosol. 9-methyl-decanoyl-ACPmalonyl-[acyl-carrier-protein] C-acyltransferase (decarboxylating) (EC 2.3.1.41), encoded by SPAR39_RS05165 and SPAR39_RS05190. MetaNetX MNXR47564.
- 11-methyl-3-oxo-dodecanoyl-ACP + H+ + NADPH ⇌ 11-methyl-3-hydroxy-dodecanoyl-ACP + NADP+ in the cytosol. 11-methyl-3-oxo-dodecanoyl-ACPNADP+ oxidoreductase (EC 1.1.1.100), encoded by SPAR39_RS05185. MetaNetX MNXR27671.
- 11-methyl-3-hydroxy-dodecanoyl-ACP → 11-methyl-trans-dodec-2-enoyl-ACP + H2O in the cytosol. 11-methyl-3-hydroxy-dodecanoyl-ACP hydro-lyase (EC 4.2.1.59), no gene assigned. MetaNetX MNXR27672.
- 11-methyl-trans-dodec-2-enoyl-ACP + H+ + NADH → 11-methyl-dodecanoyl-ACP + NAD+ in the cytosol. 11-methyl-trans-dodec-2-enoyl-ACPNAD+ oxidoreductase (A-specific) (EC 1.3.1.9), no gene assigned. MetaNetX MNXR27716.
- 11-methyl-dodecanoyl-ACP + H+ + Malonyl-[acyl-carrier protein] → 13-methyl-3-oxo-tetra-decanoyl-ACP + acyl carrier protein + CO2 in the cytosol. 11-methyl-dodecanoyl-ACPmalonyl-[acyl-carrier-protein] C-acyltransferase (decarboxylating) (EC 2.3.1.41), encoded by SPAR39_RS05165 and SPAR39_RS05190. MetaNetX MNXR47565.
- 13-methyl-3-oxo-tetra-decanoyl-ACP + H+ + NADPH ⇌ 13-methyl-3-hydroxy-tetra-decanoyl-ACP + NADP+ in the cytosol. 13-methyl-3-oxo-tetra-decanoyl-ACPNADP+ oxidoreductase (EC 1.1.1.100), encoded by SPAR39_RS05185. MetaNetX MNXR27675.
- 13-methyl-3-hydroxy-tetra-decanoyl-ACP → 13-methyl-trans-tetra-dec-2-enoyl-ACP + H2O in the cytosol. 13-methyl-3-hydroxy-tetra-decanoyl-ACP hydro-lyase (EC 4.2.1.59), no gene assigned. MetaNetX MNXR27676.
- 13-methyl-trans-tetra-dec-2-enoyl-ACP + H+ + NADH → 13-methyl-tetra-decanoyl-ACP + NAD+ in the cytosol. 13-methyl-trans-tetra-dec-2-enoyl-ACPNAD+ oxidoreductase (A-specific) (EC 1.3.1.9), no gene assigned. MetaNetX MNXR27717.
- 13-methyl-tetra-decanoyl-ACP + H+ + Malonyl-[acyl-carrier protein] → 15-methyl-3-oxo-hexa-decanoyl-ACP + acyl carrier protein + CO2 in the cytosol. 13-methyl-tetra-decanoyl-ACPmalonyl-[acyl-carrier-protein] C-acyltransferase (decarboxylating) (EC 2.3.1.41), encoded by SPAR39_RS05190 and SPAR39_RS05165. MetaNetX MNXR47566.
- 15-methyl-3-oxo-hexa-decanoyl-ACP + H+ + NADPH ⇌ 15-methyl-3-hydroxy-hexa-decanoyl-ACP + NADP+ in the cytosol. 15-methyl-3-oxo-hexa-decanoyl-ACPNADP+ oxidoreductase (EC 1.1.1.100), encoded by SPAR39_RS05185. MetaNetX MNXR27679.
- 15-methyl-3-hydroxy-hexa-decanoyl-ACP → 15-methyl-trans-hexa-dec-2-enoyl-ACP + H2O in the cytosol. 15-methyl-3-hydroxy-hexa-decanoyl-ACP hydro-lyase (EC 4.2.1.59), no gene assigned. MetaNetX MNXR27680.
- 15-methyl-trans-hexa-dec-2-enoyl-ACP + H+ + NADH → 15-methyl-hexa-decanoyl-ACP + NAD+ in the cytosol. 15-methyl-trans-hexa-dec-2-enoyl-ACPNAD+ oxidoreductase (A-specific) (EC 1.3.1.9), no gene assigned. MetaNetX MNXR27718.
- 2-methylbutanoyl-ACP,2-methylbutyryl-ACP + H+ + Malonyl-[acyl-carrier protein] → 4-methyl-3-oxo-hexanoyl-ACP + acyl carrier protein + CO2 in the cytosol. 4-methyl-3-oxo-hexanoyl-ACPmalonyl-[acyl-carrier-protein] C-acyltransferase (decarboxylating) (EC 2.3.1.41), encoded by SPAR39_RS05165 and SPAR39_RS05190. MetaNetX MNXR47554.
- 4-methyl-3-oxo-hexanoyl-ACP + H+ + NADPH ⇌ 4-methyl-3-hydroxy-hexanoyl-ACP + NADP+ in the cytosol. 4-methyl-3-oxo-hexanoyl-ACPNADP+ oxidoreductase (EC 1.1.1.100), encoded by SPAR39_RS05185. MetaNetX MNXR27634.
- 4-methyl-3-hydroxy-hexanoyl-ACP → 4-methyl-trans-hex-2-enoyl-ACP + H2O in the cytosol. 4-methyl-3-hydroxy-hexanoyl-ACP hydro-lyase (EC 4.2.1.59), no gene assigned. MetaNetX MNXR27635.
- 4-methyl-trans-hex-2-enoyl-ACP + H+ + NADPH → 4-methyl-hexanoyl-ACP + NADP+ in the cytosol. 4mthex2eACP[c][e]:nad[c]P+ oxidoreductase (A-specific) (EC 1.3.1.10), no gene assigned. MetaNetX MNXR27636.
- 4-methyl-hexanoyl-ACP + H+ + Malonyl-[acyl-carrier protein] → 6-methyl-3-oxo-octanoyl-ACP + acyl carrier protein + CO2 in the cytosol. 4-methyl-hexanoyl-ACPmalonyl-[acyl-carrier-protein] C-acyltransferase (decarboxylating) (EC 2.3.1.41), encoded by SPAR39_RS05190 and SPAR39_RS05165. MetaNetX MNXR47555.
- 6-methyl-3-oxo-octanoyl-ACP + H+ + NADPH ⇌ 6-methyl-3-hydroxy-octanoyl-ACP + NADP+ in the cytosol. 6-methyl-3-oxo-octanoyl-ACPNADP+ oxidoreductase (EC 1.1.1.100), encoded by SPAR39_RS05185. MetaNetX MNXR27638.
- 6-methyl-3-hydroxy-octanoyl-ACP → 6-methyl-trans-oct-2-enoyl-ACP + H2O in the cytosol. 6-methyl-3-hydroxy-octanoyl-ACP hydro-lyase (EC 4.2.1.59), no gene assigned. MetaNetX MNXR27639.
- 6-methyl-trans-oct-2-enoyl-ACP + H+ + NADH → 6-methyl-octanoyl-ACP + NAD+ in the cytosol. 6-methyl-trans-oct-2-enoyl-ACPNAD+ oxidoreductase (A-specific) (EC 1.3.1.9), no gene assigned. MetaNetX MNXR27708.
- 6-methyl-octanoyl-ACP + H+ + Malonyl-[acyl-carrier protein] → 8-methyl-3-oxo-decanoyl-ACP + acyl carrier protein + CO2 in the cytosol. 6-methyl-octanoyl-ACPmalonyl-[acyl-carrier-protein] C-acyltransferase (decarboxylating) (EC 2.3.1.41), encoded by SPAR39_RS05190 and SPAR39_RS05165. MetaNetX MNXR47556.
- 8-methyl-3-oxo-decanoyl-ACP + H+ + NADPH ⇌ 8-methyl-3-hydroxy-decanoyl-ACP + NADP+ in the cytosol. 8-methyl-3-oxo-decanoyl-ACPNADP+ oxidoreductase (EC 1.1.1.100), encoded by SPAR39_RS05185. MetaNetX MNXR27642.
- 8-methyl-3-hydroxy-decanoyl-ACP → 8-methyl-trans-dec-2-enoyl-ACP + H2O in the cytosol. 8-methyl-3-hydroxy-decanoyl-ACP hydro-lyase (EC 4.2.1.59), no gene assigned. MetaNetX MNXR27643.
- 8-methyl-trans-dec-2-enoyl-ACP + H+ + NADH → 8-methyl-decanoyl-ACP + NAD+ in the cytosol. 8-methyl-trans-dec-2-enoyl-ACPNAD+ oxidoreductase (A-specific) (EC 1.3.1.9), no gene assigned. MetaNetX MNXR27709.
- 8-methyl-decanoyl-ACP + H+ + Malonyl-[acyl-carrier protein] → 10-methyl-3-oxo-dodecanoyl-ACP + acyl carrier protein + CO2 in the cytosol. 8-methyl-decanoyl-ACPmalonyl-[acyl-carrier-protein] C-acyltransferase (decarboxylating) (EC 2.3.1.41), encoded by SPAR39_RS05190 and SPAR39_RS05165. MetaNetX MNXR47557.
- 10-methyl-3-oxo-dodecanoyl-ACP + H+ + NADPH ⇌ 10-methyl-3-hydroxy-dodecanoyl-ACP + NADP+ in the cytosol. 10-methyl-3-oxo-dodecanoyl-ACPNADP+ oxidoreductase (EC 1.1.1.100), encoded by SPAR39_RS05185. MetaNetX MNXR27646.
- 10-methyl-3-hydroxy-dodecanoyl-ACP → 10-methyl-trans-dodec-2-enoyl-ACP + H2O in the cytosol. 10-methyl-3-hydroxy-dodecanoyl-ACP hydro-lyase (EC 4.2.1.59), no gene assigned. MetaNetX MNXR27647.
- 10-methyl-trans-dodec-2-enoyl-ACP + H+ + NADPH → 10-methyl-dodecanoyl-ACP + NADP+ in the cytosol. 10mtddec2eACP[c][e]:nad[c]P+ oxidoreductase (A-specific) (EC 1.3.1.10), no gene assigned. MetaNetX MNXR27648.
- 10-methyl-dodecanoyl-ACP + H+ + Malonyl-[acyl-carrier protein] → 12-methyl-3-oxo-tetra-decanoyl-ACP + acyl carrier protein + CO2 in the cytosol. 10-methyl-dodecanoyl-ACPmalonyl-[acyl-carrier-protein] C-acyltransferase (decarboxylating) (EC 2.3.1.41), encoded by SPAR39_RS05165 and SPAR39_RS05190. MetaNetX MNXR47558.
- 12-methyl-3-oxo-tetra-decanoyl-ACP + H+ + NADPH ⇌ 12-methyl-3-hydroxy-tetra-decanoyl-ACP + NADP+ in the cytosol. 12-methyl-3-oxo-tetra-decanoyl-ACPNADP+ oxidoreductase (EC 1.1.1.100), encoded by SPAR39_RS05185. MetaNetX MNXR27650.
- 12-methyl-3-hydroxy-tetra-decanoyl-ACP → 12-methyl-trans-tetra-dec-2-enoyl-ACP + H2O in the cytosol. 12-methyl-3-hydroxy-tetra-decanoyl-ACP hydro-lyase (EC 4.2.1.59), no gene assigned. MetaNetX MNXR27651.
- 12-methyl-trans-tetra-dec-2-enoyl-ACP + H+ + NADH → 12-methyl-tetra-decanoyl-ACP + NAD+ in the cytosol. 12-methyl-trans-tetra-dec-2-enoyl-ACPNAD+ oxidoreductase (A-specific) (EC 1.3.1.9), no gene assigned. MetaNetX MNXR27711.
- 12-methyl-tetra-decanoyl-ACP + H+ + Malonyl-[acyl-carrier protein] → 14-methyl-3-oxo-hexa-decanoyl-ACP + acyl carrier protein + CO2 in the cytosol. 12-methyl-tetra-decanoyl-ACPmalonyl-[acyl-carrier-protein] C-acyltransferase (decarboxylating) (EC 2.3.1.41), encoded by SPAR39_RS05165 and SPAR39_RS05190. MetaNetX MNXR47559.
- 14-methyl-3-oxo-hexa-decanoyl-ACP + H+ + NADPH ⇌ 14-methyl-3-hydroxy-hexa-decanoyl-ACP + NADP+ in the cytosol. 14-methyl-3-oxo-hexa-decanoyl-ACPNADP+ oxidoreductase (EC 1.1.1.100), encoded by SPAR39_RS05185. MetaNetX MNXR27654.
- 14-methyl-3-hydroxy-hexa-decanoyl-ACP → 14-methyl-trans-hexa-dec-2-enoyl-ACP + H2O in the cytosol. 14-methyl-3-hydroxy-hexa-decanoyl-ACP hydro-lyase (EC 4.2.1.59), no gene assigned. MetaNetX MNXR27655.
- 14-methyl-trans-hexa-dec-2-enoyl-ACP + H+ + NADH → 14-methyl-hexa-decanoyl-ACP + NAD+ in the cytosol. 14-methyl-trans-hexa-dec-2-enoyl-ACPNAD+ oxidoreductase (A-specific) (EC 1.3.1.9), no gene assigned. MetaNetX MNXR27712.
- 4-methyl-pentanoyl-ACP + H+ + Malonyl-[acyl-carrier protein] → 6-methyl-3-oxo-heptanoyl-ACP + acyl carrier protein + CO2 in the cytosol. 4-methyl-pentanoyl-ACPmalonyl-[acyl-carrier-protein] C-acyltransferase (decarboxylating) (EC 2.3.1.41), encoded by SPAR39_RS05165 and SPAR39_RS05190. MetaNetX MNXR47569.
- 6-methyl-3-oxo-heptanoyl-ACP + H+ + NADPH ⇌ 6-methyl-3-hydroxy-heptanoyl-ACP + NADP+ in the cytosol. 6-methyl-3-oxo-heptanoyl-ACPNADP+ oxidoreductase (EC 1.1.1.100), encoded by SPAR39_RS05185. MetaNetX MNXR27688.
- 6-methyl-heptanoyl-ACP + H+ + Malonyl-[acyl-carrier protein] → 8-methyl-3-oxo-nonanoyl-ACP + acyl carrier protein + CO2 in the cytosol. 6-methyl-heptanoyl-ACPmalonyl-[acyl-carrier-protein] C-acyltransferase (decarboxylating) (EC 2.3.1.41), encoded by SPAR39_RS05190 and SPAR39_RS05165. MetaNetX MNXR47570.
- 8-methyl-3-oxo-nonanoyl-ACP + H+ + NADPH ⇌ 8-methyl-3-hydroxy-nonanoyl-ACP + NADP+ in the cytosol. 8-methyl-3-oxo-nonanoyl-ACPNADP+ oxidoreductase (EC 1.1.1.100), encoded by SPAR39_RS05185. MetaNetX MNXR27692.
- 8-methyl-nonanoyl-ACP + H+ + Malonyl-[acyl-carrier protein] → 10-methyl-3-oxo-undecanoyl-ACP + acyl carrier protein + CO2 in the cytosol. 8-methyl-nonanoyl-ACPmalonyl-[acyl-carrier-protein] C-acyltransferase (decarboxylating) (EC 2.3.1.41), encoded by SPAR39_RS05190 and SPAR39_RS05165. MetaNetX MNXR47571.
- 10-methyl-3-oxo-undecanoyl-ACP + H+ + NADPH ⇌ 10-methyl-3-hydroxy-undecanoyl-ACP + NADP+ in the cytosol. 10-methyl-3-oxo-undecanoyl-ACPNADP+ oxidoreductase (EC 1.1.1.100), encoded by SPAR39_RS05185. MetaNetX MNXR27696.
- Acetyl-ACP + H+ + Malonyl-[acyl-carrier protein] → acyl carrier protein + Acetoacetyl-ACP + CO2 in the cytosol. beta-ketoacyl-ACP synthase (EC 2.3.1.41), encoded by SPAR39_RS05190 and SPAR39_RS05165. MetaNetX MNXR83172.
- Acetoacetyl-ACP + H+ + NADPH ⇌ (3R)-3-Hydroxyacyl-[acyl-carrier protein] + NADP+ in the cytosol. 3-oxoacyl-[acyl-carrier-protein] reductase (n-C4:0) (EC 1.1.1.100), encoded by SPAR39_RS05185. MetaNetX MNXR74285.
- (3R)-3-Hydroxyacyl-[acyl-carrier protein] → But-2-enoyl-[acyl-carrier protein] + H2O in the cytosol. 3-hydroxyacyl-[acyl-carrier-protein] dehydratase (n-C4:0) (EC 4.2.1.59), no gene assigned. MetaNetX MNXR71008.
- But-2-enoyl-[acyl-carrier protein] + H+ + NADH → Butyryl-ACP (n-C4:0ACP) + NAD+ in the cytosol. enoyl-[acyl-carrier-protein] reductase (NADH) (n-C4:0) (EC 1.3.1.9), no gene assigned.
- Butyryl-ACP (n-C4:0ACP) + H+ + Malonyl-[acyl-carrier protein] → 3-Oxohexanoyl-[acyl-carrier protein] + acyl carrier protein + CO2 in the cytosol. 3-oxoacyl-[acyl-carrier-protein] synthase (n-C6:0) (EC 2.3.1.41), encoded by SPAR39_RS05190 and SPAR39_RS05165. MetaNetX MNXR81385.
- 3-Oxohexanoyl-[acyl-carrier protein] + H+ + NADPH ⇌ (R)-3-Hydroxyhexanoyl-[acyl-carrier protein] + NADP+ in the cytosol. 3-oxoacyl-[acyl-carrier-protein] reductase (n-C6:0) (EC 1.1.1.100), encoded by SPAR39_RS05185. MetaNetX MNXR68190.
- (R)-3-Hydroxyhexanoyl-[acyl-carrier protein] → H2O + trans-Hex-2-enoyl-[acyl-carrier protein] in the cytosol. 3-hydroxyacyl-[acyl-carrier-protein] dehydratase (n-C6:0) (EC 4.2.1.59), no gene assigned. MetaNetX MNXR68177.
- H+ + NADH + trans-Hex-2-enoyl-[acyl-carrier protein] → Hexanoyl-ACP (n-C6:0ACP) + NAD+ in the cytosol. enoyl-[acyl-carrier-protein] reductase (NADH) (n-C6:0) (EC 1.3.1.9), no gene assigned. MetaNetX MNXR68780.
- H+ + Hexanoyl-ACP (n-C6:0ACP) + Malonyl-[acyl-carrier protein] → 3-Oxooctanoyl-[acyl-carrier protein] + acyl carrier protein + CO2 in the cytosol. 3-oxoacyl-[acyl-carrier-protein] synthase (n-C8:0) (EC 2.3.1.41), encoded by SPAR39_RS05190 and SPAR39_RS05165. MetaNetX MNXR81386.
- 3-Oxooctanoyl-[acyl-carrier protein] + H+ + NADPH ⇌ (R)-3-Hydroxyoctanoyl-[acyl-carrier protein] + NADP+ in the cytosol. 3-oxoacyl-[acyl-carrier-protein] reductase (n-C8:0) (EC 1.1.1.100), encoded by SPAR39_RS05185. MetaNetX MNXR68191.
- (R)-3-Hydroxyoctanoyl-[acyl-carrier protein] → H2O + trans-Oct-2-enoyl-[acyl-carrier protein] in the cytosol. 3-hydroxyacyl-[acyl-carrier-protein] dehydratase (n-C8:0) (EC 4.2.1.59), no gene assigned. MetaNetX MNXR68178.
- H+ + NADH + trans-Oct-2-enoyl-[acyl-carrier protein] → NAD+ + Octanoyl-ACP (n-C8:0ACP) in the cytosol. enoyl-[acyl-carrier-protein] reductase (NADH) (n-C8:0) (EC 1.3.1.9), no gene assigned. MetaNetX MNXR68782.
- H+ + Malonyl-[acyl-carrier protein] + Octanoyl-ACP (n-C8:0ACP) → 3-Oxodecanoyl-[acyl-carrier protein] + acyl carrier protein + CO2 in the cytosol. 3-oxoacyl-[acyl-carrier-protein] synthase (n-C10:0) (EC 2.3.1.41), encoded by SPAR39_RS05190 and SPAR39_RS05165. MetaNetX MNXR81380.
- 3-Oxodecanoyl-[acyl-carrier protein] + H+ + NADPH ⇌ (R)-3-Hydroxydecanoyl-[acyl-carrier protein] + NADP+ in the cytosol. 3-oxoacyl-[acyl-carrier-protein] reductase (n-C10:0) (EC 1.1.1.100), encoded by SPAR39_RS05185. MetaNetX MNXR68183.
- (R)-3-Hydroxydecanoyl-[acyl-carrier protein] → H2O + trans-Dec-2-enoyl-[acyl-carrier protein] in the cytosol. 3-hydroxyacyl-[acyl-carrier-protein] dehydratase (n-C10:0) (EC 4.2.1.59), no gene assigned. MetaNetX MNXR68167.
- H+ + NADH + trans-Dec-2-enoyl-[acyl-carrier protein] → Decanoyl-ACP (n-C10:0ACP) + NAD+ in the cytosol. enoyl-[acyl-carrier-protein] reductase (NADH) (n-C10:0) (EC 1.3.1.9), no gene assigned. MetaNetX MNXR68768.
- Decanoyl-ACP (n-C10:0ACP) + H+ + Malonyl-[acyl-carrier protein] → 3-Oxododecanoyl-[acyl-carrier protein] + acyl carrier protein + CO2 in the cytosol. 3-oxoacyl-[acyl-carrier-protein] synthase (n-C12:0) (EC 2.3.1.41), encoded by SPAR39_RS05190 and SPAR39_RS05165. MetaNetX MNXR81381.
- 3-Oxododecanoyl-[acyl-carrier protein] + H+ + NADPH ⇌ (R)-3-Hydroxydodecanoyl-[acyl-carrier protein] + NADP+ in the cytosol. 3-oxoacyl-[acyl-carrier-protein] reductase (n-C12:0) (EC 1.1.1.100), encoded by SPAR39_RS05185. MetaNetX MNXR68184.
- (R)-3-Hydroxydodecanoyl-[acyl-carrier protein] → H2O + trans-Dodec-2-enoyl-[acyl-carrier protein] in the cytosol. 3-hydroxyacyl-[acyl-carrier-protein] dehydratase (n-C12:0) (EC 4.2.1.59), no gene assigned. MetaNetX MNXR68168.
- H+ + NADH + trans-Dodec-2-enoyl-[acyl-carrier protein] → Dodecanoyl-ACP (n-C12:0ACP) + NAD+ in the cytosol. enoyl-[acyl-carrier-protein] reductase (NADH) (n-C12:0) (EC 1.3.1.9), no gene assigned. MetaNetX MNXR68770.
- Dodecanoyl-ACP (n-C12:0ACP) + H+ + Malonyl-[acyl-carrier protein] → 3-Oxotetradecanoyl-[acyl-carrier protein] + acyl carrier protein + CO2 in the cytosol. 3-oxoacyl-[acyl-carrier-protein] synthase (n-C14:0) (EC 2.3.1.41), encoded by SPAR39_RS05165 and SPAR39_RS05190. MetaNetX MNXR81382.
- 3-Oxotetradecanoyl-[acyl-carrier protein] + H+ + NADPH ⇌ (R)-3-Hydroxytetradecanoyl-[acyl-carrier protein] + NADP+ in the cytosol. 3-oxoacyl-[acyl-carrier-protein] reductase (n-C14:0) (EC 1.1.1.100), encoded by SPAR39_RS05185. MetaNetX MNXR68185.
- (R)-3-Hydroxytetradecanoyl-[acyl-carrier protein] → H2O + trans-Tetradec-2-enoyl-[acyl-carrier protein] in the cytosol. 3-hydroxyacyl-[acyl-carrier-protein] dehydratase (n-C14:0) (EC 4.2.1.59), no gene assigned. MetaNetX MNXR68170.
- H+ + NADH + trans-Tetradec-2-enoyl-[acyl-carrier protein] → Myristoyl-ACP (n-C14:0ACP) + NAD+ in the cytosol. enoyl-[acyl-carrier-protein] reductase (NADH) (n-C14:0) (EC 1.3.1.9), no gene assigned. MetaNetX MNXR68773.
- H+ + Malonyl-[acyl-carrier protein] + Myristoyl-ACP (n-C14:0ACP) → 3-Oxohexadecanoyl-[acyl-carrier protein] + acyl carrier protein + CO2 in the cytosol. 3-oxoacyl-[acyl-carrier-protein] synthase (n-C16:0) (EC 2.3.1.41), encoded by SPAR39_RS05190 and SPAR39_RS05165. MetaNetX MNXR81383.
- 3-Oxohexadecanoyl-[acyl-carrier protein] + H+ + NADPH ⇌ R-3-hydroxypalmitoyl-[acyl-carrier protein] + NADP+ in the cytosol. 3-oxoacyl-[acyl-carrier-protein] reductase (n-C16:0) (EC 1.1.1.100), encoded by SPAR39_RS05185. MetaNetX MNXR68186.
- R-3-hydroxypalmitoyl-[acyl-carrier protein] → H2O + trans-Hexadec-2-enoyl-[acyl-carrier protein] in the cytosol. 3-hydroxyacyl-[acyl-carrier-protein] dehydratase (n-C16:0) (EC 4.2.1.59), no gene assigned. MetaNetX MNXR68172.
- H+ + NADH + trans-Hexadec-2-enoyl-[acyl-carrier protein] → NAD+ + Palmitoyl-ACP (n-C16:0ACP) in the cytosol. enoyl-[acyl-carrier-protein] reductase (NADH) (n-C16:0) (EC 1.3.1.9), no gene assigned. MetaNetX MNXR74372.
- H+ + Malonyl-[acyl-carrier protein] + Palmitoyl-ACP (n-C16:0ACP) → 3-Oxooctadecanoyl-[acyl-carrier protein] + acyl carrier protein + CO2 in the cytosol. 3-oxoacyl-[acyl-carrier-protein] synthase (n-C18:0) (EC 2.3.1.41), encoded by SPAR39_RS05165 and SPAR39_RS05190. MetaNetX MNXR79893.
- 3-Oxooctadecanoyl-[acyl-carrier protein] + H+ + NADPH ⇌ (R)-3-Hydroxyoctadecanoyl-[acyl-carrier protein] + NADP+ in the cytosol. 3-oxoacyl-[acyl-carrier-protein] reductase (n-C18:0) (EC 1.1.1.100), encoded by SPAR39_RS05185. MetaNetX MNXR27735.
- (R)-3-Hydroxyoctadecanoyl-[acyl-carrier protein] → H2O + trans-octadec-2-enoyl-[acyl-carrier protein] in the cytosol. 3-hydroxyacyl-[acyl-carrier-protein] dehydratase (n-C18:0) (EC 4.2.1.59), no gene assigned. MetaNetX MNXR27736.
- H+ + NADH + trans-octadec-2-enoyl-[acyl-carrier protein] → NAD+ + Octadecanoyl-ACP (n-C18:0ACP) in the cytosol. enoyl-[acyl-carrier-protein] reductase (NADH) (n-C18:0) (EC 1.3.1.9), no gene assigned. MetaNetX MNXR27738.

Genes: SPAR39_RS05185, SPAR39_RS05190, SPAR39_RS05165